Path2Models BMID000000141858: Glycerophospholipid metabolism
Organism: Bifidobacterium animalis subsp. lactis CNCM I-2494
7 reactions and 6 genes.
The model assigns no subsystems; reactions are grouped by the KEGG pathway of their KEGG reaction, so a group may be only a fragment of its pathway. Arrows are two-way because the pipeline did not curate directions.

1. 1-Acyl-sn-glycero-3-phosphoethanolamine aldehydohydrolase, EC 3.1.1.5
   H2O + 1-acyl-sn-glycero-3-phosphoethanolamine ⇌ H(+) + sn-glycero-3-phosphoethanolamine zwitterion + fatty acid anion  (intracellular)
   Genes: BALAC2494_01028

2. L-2-Lysophosphatidylethanolamine aldehydohydrolase, EC 3.1.1.5
   H2O + 2-acyl-sn-glycero-3-phosphoethanolamine ⇌ sn-glycero-3-phosphoethanolamine zwitterion + fatty acid anion  (intracellular)
   Genes: BALAC2494_01028

3. R02744, EC 3.1.1.5
   H2O + 2-acylglycerophosphocholine ⇌ H(+) + L-alpha-glycerophosphocholine + fatty acid anion  (intracellular)
   Genes: BALAC2494_01028

4. 1-Acyl-sn-glycero-3-phosphocholine acylhydrolase, EC 3.1.1.4, 3.1.1.5
   H2O + 1-acylglycerophosphocholine ⇌ L-alpha-glycerophosphocholine + fatty acid anion  (intracellular)
   Genes: BALAC2494_01028

5. CDP-diacylglycerol:sn-glycerol-3-phosphate 3-phosphatidyltransferase, EC 2.7.8.5
   H(+) + CMP + 3-(3-sn-phosphatidyl)-sn-glycerol 1-phosphate ⇌ a CDP-diacylglycerol + sn-glycerol 3-phosphate(2-)  (intracellular)
   Genes: BALAC2494_00296 or BALAC2494_00336 or BALAC2494_02043

6. CTP:phosphatidate cytidyltransferase, EC 2.7.7.41
   H(+) + diphosphate(3-) + a CDP-diacylglycerol ⇌ H(+) + a 1,2-diacylglycerol-3-phosphate + CTP(3-)  (intracellular)
   Genes: BALAC2494_00353

7. acyl-CoA:1-acyl-sn-glycerol-3-phosphate 2-O-acyltransferase, EC 2.3.1.51
   a 1,2-diacylglycerol-3-phosphate + CoA ⇌ 1-acyl-sn-glycerol 3-phosphate + acyl-CoA  (intracellular)
   Genes: BALAC2494_02041